# De Novo Triacylglycerol Biosynthesis TG(10:0/12:0/a-25:0) (SMP0108562, PW109604)

Organism: Bos taurus
Category: Metabolic
Propagated by homology from PW032621

## Summary
A triglyceride (TG, triacylglycerol, TAG, or triacylglyceride) is an ester derived from glycerol and three fatty acids. Triglycerides are the main constituents of body fat in humans and other animals, as well as vegetable fat. They are also present in the blood to enable the bidirectional transference of adipose fat and blood glucose from the liver, and are a major component of human skin oils (Wikipedia). De novo biosynthesis of triglycerides is also known as the phosphatidic acid pathway, and it is mainly associated with the liver and adipose tissue. All membrane-localized enzymes are coloured dark green in the image. First, dihydroxyacetone phosphate (or glycerone phosphate) from glycolysis is used by the cytosolic enzyme glycerol-3-phosphate dehydrogenase [NAD(+)] to synthesize sn-glycerol 3-phosphate. Second, the mitochondrial outer membrane enzyme glycerol-3-phosphate acyltransferase esterifies an acyl-group to the sn-1 position of sn-glycerol 3-phosphate to form 1-acyl-sn-glycerol 3-phosphate (lysophosphatidic acid or LPA). The next three steps are localized to the endoplasmic reticulum membrane. The enzyme 1-acyl-sn-glycerol-3-phosphate acyltransferase converts LPA into phosphatidic acid (1,2-diacyl-sn-glycerol 3-phosphate) by esterifying an acyl-group to the sn-2 position of the glycerol backbone. Next, magnesium-dependent phosphatidate phosphatase catalyzes the conversion of phosphatidic acid into diacylglycerol. Last, the enzyme diacylglycerol O-acyltransferase synthesizes triacylglycerol from diacylglycerol and a fatty acyl-CoA.

## Reactions and transport
1. NADH + Dihydroxyacetone phosphate + Hydrogen Ion => NAD + Glycerol 3-phosphate; catalyst: Glycerol-3-phosphate dehydrogenase [NAD(+)], cytoplasmic (GPD1)
2. Decanoyl-CoA + Glycerol 3-phosphate => Coenzyme A + LPA(10:0/0:0); catalyst: Dihydroxyacetone phosphate acyltransferase (GNPAT)
3. Transport: LPA(10:0/0:0) [Mitochondrial Outer Membrane] => LPA(10:0/0:0) [Endoplasmic Reticulum Membrane]
4. Lauroyl-CoA + LPA(10:0/0:0) => Coenzyme A + PA(10:0/12:0); catalyst: 1-acyl-sn-glycerol-3-phosphate acyltransferase alpha (AGPAT1)
5. PA(10:0/12:0) + Water => DG(10:0/12:0/0:0) + Phosphate; catalyst: Lipin 1 (LPIN1)
6. Anteisopentacosanoyl-CoA + DG(10:0/12:0/0:0) => Coenzyme A + TG(10:0/12:0/a-25:0); catalyst: Diacylglycerol O-acyltransferase 1 (DGAT1)

## Linked pathways
Glycolysis via Dihydroxyacetone phosphate

## Proteins
Glycerol-3-phosphate dehydrogenase [NAD(+)], cytoplasmic (GPD1, Q5EA88); Dihydroxyacetone phosphate acyltransferase (GNPAT, A4IF87); Lipin 1 (LPIN1, E1BPE8); Diacylglycerol O-acyltransferase 1 (DGAT1, Q8MK44); 1-acyl-sn-glycerol-3-phosphate acyltransferase alpha (AGPAT1, Q95JH2)

## Metabolites
Anteisopentacosanoyl-CoA; Coenzyme A; DG(10:0/12:0/0:0); Decanoyl-CoA; Dihydroxyacetone phosphate; Glycerol 3-phosphate; Hydrogen Ion; LPA(10:0/0:0); Lauroyl-CoA; NAD; NADH; PA(10:0/12:0); Phosphate; TG(10:0/12:0/a-25:0); Water

## References
PMID 8944226